One subsystem of 76123.5 (emmamglass/Bacterial_Pathogens_GENRE_Database), a genome-scale metabolic model of Hoylesella enoeca: 40 reactions.
The model file names no subsystems; reactions are grouped by the subsystem or pathway that their identifiers have in BiGG, VMH, KEGG or MetaCyc, so a group may be only a fragment of its pathway.

- hexacosanoate [extracellular] <=> hexacosanoate [cytosol]. fatty acid peroxisomal transport, no gene assigned.
- Ca2+ [extracellular] + Na+ [extracellular] <=> Ca2+ [cytosol] + Na+ [cytosol]. calcium / sodium antiporter (1:1), no gene assigned.
- Ca2+ [extracellular] <=> Ca2+ [cytosol]. calcium (Ca+2) transport via diffusion (extracellular to periplasm), no gene assigned.
- 2 Co3+ [extracellular] + mql7 [extracellular] <=> Menaquinone 7 [cytosol] + 2 H+ [cytosol] + 2 Co2+ [cytosol]. Co(III) Reductase: S. oneidensis, no gene assigned.
- H+ [extracellular] + Co2+ [extracellular] <=> H+ [cytosol] + Co2+ [cytosol]. cobalt (Co+2) transport out via proton antiport (periplasm), no gene assigned.
- H+ [extracellular] + Nitrite [extracellular] + 3 mql7 [extracellular] <=> 2 H2O [cytosol] + NH3 [cytosol] + 3 Menaquinone 7 [cytosol]. Nitrite Reductase (EC 1.7.2.2), no gene assigned.
- 2 H+ [extracellular] + Mg [extracellular] <=> 2 H+ [cytosol] + Mg [cytosol]. magnesium (Mg+2) transport in/out via proton antiport (periplasm), no gene assigned.
- 4MOP [extracellular] <=> 4MOP [cytosol]. rxn11318, no gene assigned.
- Glycerophosphoglycerol [extracellular] <=> Glycerophosphoglycerol [cytosol]. glycerophoglycerol transport via diffusion (extracellular to periplasm), no gene assigned.
- TPP [extracellular] <=> TPP [cytosol]. Mitochondrial thiamine pyrophosphate carrier 1, no gene assigned.
- Toxopyrimidine [extracellular] <=> Toxopyrimidine [cytosol]. TRANS-RXN0-462.cp, no gene assigned.
- Mn2+ [extracellular] <=> Mn2+ [cytosol]. manganese transport in via permease (no H+), no gene assigned.
- 2 Cl- [extracellular] + H+ [extracellular] <=> H+ [cytosol] + 2 Cl- [cytosol]. Chloride/Proton Antiport, no gene assigned.
- 3MOP [extracellular] <=> 3MOP [cytosol]. 3Mop Reversible Trasport, no gene assigned.
- Squalene 2,3-oxide [extracellular] <=> Squalene 2,3-oxide [cytosol]. Squalene-2,3-epoxide endoplamic reticular transport, no gene assigned.
- Episterol [extracellular] <=> Episterol [cytosol]. ATP-dependent permease AUS1, no gene assigned.
- Dethiobiotin [extracellular] <=> Dethiobiotin [cytosol]. Transport of dethiobiotin, mitochondrial, no gene assigned.
- Nitrite [extracellular] + H+ [extracellular] <=> H+ [cytosol] + Nitrite [cytosol]. nitrite transport in via proton symport, reversible (periplasm), no gene assigned.
- 2 NADPH [cytosol] + O2 [cytosol] + 14 H+ [cytosol] => 2 H2O [extracellular] + 2 NADP [cytosol] + 12 H+ [extracellular]. Light_rxn_1, no gene assigned.
- 2 H+ [extracellular] + K+ [extracellular] <=> 2 H+ [cytosol] + K+ [cytosol]. electrogenic potassium:proton antiport, no gene assigned.
- H2O [extracellular] + ATP [cytosol] + L-Cystine [extracellular] => ADP [cytosol] + Phosphate [cytosol] + H+ [cytosol] + L-Cystine [cytosol]. rxn11080 (EC 3.A.1.3.-), no gene assigned.
- H+ [extracellular] + L-Proline [extracellular] <=> H+ [cytosol] + L-Proline [cytosol]. Trans-Rxnbwi-115637.Ce.Maizeexp.Pro_Pro, no gene assigned.
- L-Arginine [extracellular] + L-Glutamine [extracellular] <=> L-Arginine [cytosol] + L-Glutamine [cytosol]. sodium independent glutamine/arginine exchange, no gene assigned.
- 2 L-Phenylalanine [extracellular] + 2 H+ [extracellular] <=> 2 L-Phenylalanine [cytosol] + 2 H+ [cytosol]. Cotransport of L-phenylalanine and H+, no gene assigned.
- L-Tyrosine [extracellular] <=> L-Tyrosine [cytosol]. L-tyrosine transport via diffusion (extracellular to periplasm), no gene assigned.
- H2O [extracellular] + ATP [cytosol] + L-Asparagine [extracellular] => ADP [cytosol] + Phosphate [cytosol] + H+ [cytosol] + L-Asparagine [cytosol]. L-asparagine transport via ABC system (periplasm) (EC 3.6.3.21), no gene assigned.
- 2 L-Alanine [extracellular] + 2 H+ [extracellular] <=> 2 L-Alanine [cytosol] + 2 H+ [cytosol]. Cotransport of L-alanine and H+, no gene assigned.
- L-Lysine [extracellular] + H+ [extracellular] <=> L-Lysine [cytosol] + H+ [cytosol]. L-Lysine Transport Out Via Proton Antiport Reversible, no gene assigned.
- 2 L-Methionine [extracellular] + 2 H+ [extracellular] <=> 2 L-Methionine [cytosol] + 2 H+ [cytosol]. Cotransport of L-methionine and H+, no gene assigned.
- H+ [extracellular] + L-Threonine [extracellular] <=> H+ [cytosol] + L-Threonine [cytosol]. Trans-Rxnbwi-115637.Ce.Maizeexp.Thr_Thr, no gene assigned.
- L-Glutamate [extracellular] + L-Aspartate [extracellular] <=> L-Glutamate [cytosol] + L-Aspartate [cytosol]. aspartate-glutamate peroxisomal shuttle, no gene assigned.
- 2 H+ [extracellular] + 2 L-Leucine [extracellular] <=> 2 H+ [cytosol] + 2 L-Leucine [cytosol]. Cotransport of L-leucine and H+, no gene assigned.
- L-Valine [extracellular] <=> L-Valine [cytosol]. Trans-Rxnbwi-115362.Ce.Maizeexp.Val_Val, no gene assigned.
- D-Glucose [extracellular] + Phosphoenolpyruvate [cytosol] => Pyruvate [cytosol] + D-glucose-6-phosphate [cytosol]. D-Glucose Transport Via Pep:Pyr Pts, no gene assigned.
- L-Tryptophan [extracellular] <=> L-Tryptophan [cytosol]. tryptophan uptake, no gene assigned.
- L-Isoleucine [extracellular] + Na+ [extracellular] <=> L-Isoleucine [cytosol] + Na+ [cytosol]. Branched-chain amino acid:Na+ symporter (Isoleucine), no gene assigned.
- 2 H+ [extracellular] + 2 L-Cysteine [extracellular] <=> 2 H+ [cytosol] + 2 L-Cysteine [cytosol]. Cotransport of L-cysteine and H+, no gene assigned.
- 2 H+ [extracellular] + 2 L-Histidine [extracellular] <=> 2 H+ [cytosol] + 2 L-Histidine [cytosol]. Cotransport of L-histidine and H+, no gene assigned.
- 2 L-Serine [extracellular] + 2 H+ [extracellular] <=> 2 L-Serine [cytosol] + 2 H+ [cytosol]. Cotransport of L-serine and H+, no gene assigned.
- 2 Glycine [extracellular] + 2 H+ [extracellular] <=> 2 Glycine [cytosol] + 2 H+ [cytosol]. Cotransport of L-glycine and H+, no gene assigned.

Subsystem: Transport